Peptide metabolism in Alistipes nov ERR2221210
Subsystem of AGORA2 Alistipes nov ERR2221210, a genome-scale metabolic model of Alistipes nov ERR2221210, version 2.01. It holds 18 reactions and 3 genes.

1. Hydrolysis of L-alanyl-L-aspartate (ALAASP1c), EC 3.4.11.23
   L-alanyl-L-aspartate + Water <-> L-alanine + L-aspartate  (cytosol)
   Genes: ERR2221210.contigs.RAST.CDS.1512 or (ERR2221210.contigs.RAST.CDS.220 or ERR2221210.contigs.RAST.CDS.1837)

2. Hydrolysis of L-alanyl-L-glutamine (ALAGLN1c), EC 3.4.11.23
   L-alanyl-L-glutamine + Water <-> L-alanine + L-glutamine  (cytosol)
   Genes: ERR2221210.contigs.RAST.CDS.1512 or (ERR2221210.contigs.RAST.CDS.220 or ERR2221210.contigs.RAST.CDS.1837)

3. Hydrolysis of L-alanyl-L-glutamate (ALAGLU1c), EC 3.4.11.23
   L-alanyl-L-glutamate + Water <-> L-alanine + L-glutamate  (cytosol)
   Genes: ERR2221210.contigs.RAST.CDS.1512 or (ERR2221210.contigs.RAST.CDS.1837 or ERR2221210.contigs.RAST.CDS.220)

4. Hydrolysis of L-alanylglycine (ALAGLY1c), EC 3.4.11.23
   L-alanylglycine + Water <-> L-alanine + Glycine  (cytosol)
   Genes: ERR2221210.contigs.RAST.CDS.1512 or (ERR2221210.contigs.RAST.CDS.220 or ERR2221210.contigs.RAST.CDS.1837)

5. Hydrolysis of L-alanyl-L-histidine (ALAHIS1c), EC 3.4.11.23
   L-alanyl-L-histidine + Water <-> L-alanine + L-histidine  (cytosol)
   Genes: ERR2221210.contigs.RAST.CDS.1512 or (ERR2221210.contigs.RAST.CDS.1837 or ERR2221210.contigs.RAST.CDS.220)

6. Hydrolysis of L-alanyl-L-leucine (ALALEU1c), EC 3.4.11.23
   L-alanyl-L-leucine + Water <-> L-alanine + L-leucine  (cytosol)
   Genes: ERR2221210.contigs.RAST.CDS.1512 or (ERR2221210.contigs.RAST.CDS.220 or ERR2221210.contigs.RAST.CDS.1837)

7. Hydrolysis of L-alanyl-L-threonine (ALATHR1c), EC 3.4.11.23
   L-alanyl-L-threonine + Water <-> L-alanine + L-threonine  (cytosol)
   Genes: ERR2221210.contigs.RAST.CDS.1512 or (ERR2221210.contigs.RAST.CDS.1837 or ERR2221210.contigs.RAST.CDS.220)

8. Hydrolysis of L-methionyl-L-alanine (METALA1c), EC 3.4.11.23
   Water + L-methionyl-L-alanine <-> L-alanine + L-methionine  (cytosol)
   Genes: ERR2221210.contigs.RAST.CDS.1512 or (ERR2221210.contigs.RAST.CDS.1837 or ERR2221210.contigs.RAST.CDS.220)

9. Hydrolysis of Glycyl-L-methionine (GLYMET1c), EC 3.4.11.23
   Glycyl-L-methionine + Water <-> Glycine + L-methionine  (cytosol)
   Genes: ERR2221210.contigs.RAST.CDS.1512 or (ERR2221210.contigs.RAST.CDS.1837 or ERR2221210.contigs.RAST.CDS.220)

10. Hydrolysis of Glycyl-L-asparagine (GLYASN1c), EC 3.4.11.23
   Glycyl-L-asparagine + Water <-> L-asparagine + Glycine  (cytosol)
   Genes: ERR2221210.contigs.RAST.CDS.1512 or (ERR2221210.contigs.RAST.CDS.1837 or ERR2221210.contigs.RAST.CDS.220)

11. Hydrolysis of Glycyl-L-aspartate (GLYASP1c), EC 3.4.11.23
   Glycyl-L-aspartate + Water <-> L-aspartate + Glycine  (cytosol)
   Genes: ERR2221210.contigs.RAST.CDS.1512 or (ERR2221210.contigs.RAST.CDS.1837 or ERR2221210.contigs.RAST.CDS.220)

12. Hydrolysis of Glycyl-L-glutamine (GLYGLN1c), EC 3.4.11.23
   Glycyl-L-glutamine + Water <-> L-glutamine + Glycine  (cytosol)
   Genes: ERR2221210.contigs.RAST.CDS.1512 or (ERR2221210.contigs.RAST.CDS.220 or ERR2221210.contigs.RAST.CDS.1837)

13. Hydrolysis of Glycyl-L-glutamate (GLYGLU1c), EC 3.4.11.23
   Glycyl-L-glutamate + Water <-> L-glutamate + Glycine  (cytosol)
   Genes: ERR2221210.contigs.RAST.CDS.1512 or (ERR2221210.contigs.RAST.CDS.220 or ERR2221210.contigs.RAST.CDS.1837)

14. Hydrolysis of Glycylleucine (GLYLEUHYDROc), EC 3.4.11.2
   Glycylleucine + Water <-> Glycine + L-leucine  (cytosol)
   Genes: ERR2221210.contigs.RAST.CDS.1512 or (ERR2221210.contigs.RAST.CDS.1837 or ERR2221210.contigs.RAST.CDS.220)

15. Hydrolysis of Glycylphenylalanine (GLYPHEHYc), EC 3.4.11.2
   Glycylphenylalanine + Water <-> Glycine + L-phenylalanine  (cytosol)
   Genes: ERR2221210.contigs.RAST.CDS.1512 or (ERR2221210.contigs.RAST.CDS.220 or ERR2221210.contigs.RAST.CDS.1837)

16. Hydrolysis of Prolylglycine (GLYPROPRO1c), EC 3.4.13.18
   Glycylproline + Water <-> Glycine + L-proline  (cytosol)
   Genes: ERR2221210.contigs.RAST.CDS.1512 or (ERR2221210.contigs.RAST.CDS.220 or ERR2221210.contigs.RAST.CDS.1837)

17. Hydrolysis of Glycyl-L-tyrosine (GLYTYR1c), EC 3.4.11.23
   Glycyl-L-tyrosine + Water <-> Glycine + L-tyrosine  (cytosol)
   Genes: ERR2221210.contigs.RAST.CDS.1512 or (ERR2221210.contigs.RAST.CDS.220 or ERR2221210.contigs.RAST.CDS.1837)

18. Gly-Cys aminopeptidase (AMPTASEGC)
   Gly-Cys + Water -> L-cysteine + Glycine  (cytosol)
   Genes: ERR2221210.contigs.RAST.CDS.1512 or (ERR2221210.contigs.RAST.CDS.1837 or ERR2221210.contigs.RAST.CDS.220)

Genes: ERR2221210.contigs.RAST.CDS.1512, ERR2221210.contigs.RAST.CDS.220, ERR2221210.contigs.RAST.CDS.1837